A KEGG organism pathway
Organism: Advenella alkanexedens (Prokaryotes > Bacteria > Betaproteobacteria > Advenella) (part 1 of 2)
Genes are placed on KEGG's reference pathway by orthology. The organism may not use every step.

Reaction sequence 1:
(1) Pyruvate <=> (S)-2-Acetolactate. (S)-2-Acetolactate + CO2 <=> 2 Pyruvate (R00226, EC 2.2.1.6). Catalysed by acetolactate synthase I/II/III large subunit: Q3V95_00045, ilvB (Q3V95_00885), Q3V95_03010, Q3V95_11910; acetolactate synthase I/III small subunit: ilvN (Q3V95_11905).
(2) (S)-2-Acetolactate <=> 3-Hydroxy-3-methyl-2-oxobutanoic acid (R05071, EC 1.1.1.86). Catalysed by ketol-acid reductoisomerase: ilvC (Q3V95_11900).
(3) 3-Hydroxy-3-methyl-2-oxobutanoic acid <=> (R)-2,3-Dihydroxy-3-methylbutanoate. (R)-2,3-Dihydroxy-3-methylbutanoate + NADP+ <=> 3-Hydroxy-3-methyl-2-oxobutanoic acid + NADPH + H+ (R04440, EC 1.1.1.86). Catalysed by ketol-acid reductoisomerase: ilvC.
- Alternative to steps 2-3: (S)-2-Acetolactate => (R)-2,3-Dihydroxy-3-methylbutanoate. (R)-2,3-Dihydroxy-3-methylbutanoate + NADP+ <=> (S)-2-Acetolactate + NADPH + H+ (R04439, EC 1.1.1.86). Catalysed by ketol-acid reductoisomerase: ilvC.
(4) (R)-2,3-Dihydroxy-3-methylbutanoate <=> 3-Methyl-2-oxobutanoic acid. (R)-2,3-Dihydroxy-3-methylbutanoate <=> 3-Methyl-2-oxobutanoic acid + H2O (R04441, EC 4.2.1.9). Catalysed by dihydroxy-acid dehydratase: ilvD (Q3V95_03430).
(5) 3-Methyl-2-oxobutanoic acid <=> L-Valine. L-Valine + 2-Oxoglutarate <=> 3-Methyl-2-oxobutanoic acid + L-Glutamate (R01214, EC 2.6.1.42). Catalysed by branched-chain amino acid aminotransferase: Q3V95_04485.
(6) New starting compound: 2-Oxobutanoate <=> (S)-2-Aceto-2-hydroxybutanoate. Pyruvate + 2-Oxobutanoate <=> (S)-2-Aceto-2-hydroxybutanoate + CO2 (R08648, EC 2.2.1.6). Catalysed by acetolactate synthase I/II/III large subunit: Q3V95_00045, ilvB, Q3V95_03010, Q3V95_11910; acetolactate synthase I/III small subunit: ilvN.
(7) (S)-2-Aceto-2-hydroxybutanoate <=> (R)-3-Hydroxy-3-methyl-2-oxopentanoate (R05069, EC 1.1.1.86). Catalysed by ketol-acid reductoisomerase: ilvC.
(8) (R)-3-Hydroxy-3-methyl-2-oxopentanoate <=> (R)-2,3-Dihydroxy-3-methylpentanoate. (R)-2,3-Dihydroxy-3-methylpentanoate + NADP+ <=> (R)-3-Hydroxy-3-methyl-2-oxopentanoate + NADPH + H+ (R05068, EC 1.1.1.86). Catalysed by ketol-acid reductoisomerase: ilvC.
(9) (R)-2,3-Dihydroxy-3-methylpentanoate <=> (S)-3-Methyl-2-oxopentanoic acid. (R)-2,3-Dihydroxy-3-methylpentanoate <=> (S)-3-Methyl-2-oxopentanoic acid + H2O (R05070, EC 4.2.1.9). Catalysed by dihydroxy-acid dehydratase: ilvD.
(10) (S)-3-Methyl-2-oxopentanoic acid <=> L-Isoleucine. L-Isoleucine + 2-Oxoglutarate <=> (S)-3-Methyl-2-oxopentanoic acid + L-Glutamate (R02199, EC 2.6.1.42). Catalysed by branched-chain amino acid aminotransferase: Q3V95_04485.

Reaction sequence 2:
(1) L-Glutamate <=> L-Glutamyl-tRNA(Glu). tRNA(Glu) + L-Glutamate + ATP <=> L-Glutamyl-tRNA(Glu) + Diphosphate + AMP (R05578, EC 6.1.1.17). Catalysed by glutamyl-tRNA synthetase: gltX (Q3V95_03650).
(2) L-Glutamyl-tRNA(Glu) <=> (S)-4-Amino-5-oxopentanoate. L-Glutamyl-tRNA(Glu) + NADPH + H+ <=> (S)-4-Amino-5-oxopentanoate + tRNA(Glu) + NADP+ (R04109, EC 1.2.1.70). Catalysed by glutamyl-tRNA reductase: hemA (Q3V95_13390).
(3) (S)-4-Amino-5-oxopentanoate <=> 5-Aminolevulinate. 5-Aminolevulinate <=> (S)-4-Amino-5-oxopentanoate (R02272, EC 5.4.3.8). Catalysed by glutamate-1-semialdehyde 2,1-aminomutase: hemL (Q3V95_03510).
(4) 5-Aminolevulinate <=> Porphobilinogen. 2 5-Aminolevulinate <=> Porphobilinogen + 2 H2O (R00036, EC 4.2.1.24). Catalysed by porphobilinogen synthase: hemB (Q3V95_02230).
(5) Porphobilinogen <=> Hydroxymethylbilane. 4 Porphobilinogen + H2O <=> Hydroxymethylbilane + 4 Ammonia (R00084, EC 2.5.1.61). Catalysed by hydroxymethylbilane synthase: hemC (Q3V95_09415).
(6) Hydroxymethylbilane <=> Uroporphyrinogen III. Hydroxymethylbilane <=> Uroporphyrinogen III + H2O (R03165, EC 4.2.1.75). Catalysed by uroporphyrinogen-III synthase: Q3V95_09410.
(7) Uroporphyrinogen III <=> Coproporphyrinogen III. Uroporphyrinogen III <=> Coproporphyrinogen III + 4 CO2 (R03197, EC 4.1.1.37). Catalysed by uroporphyrinogen decarboxylase: hemE (Q3V95_03030).
(8) Coproporphyrinogen III <=> Protoporphyrinogen IX. Coproporphyrinogen III + Oxygen <=> Protoporphyrinogen IX + 2 CO2 + 2 H2O (R03220, EC 1.3.3.3). Catalysed by coproporphyrinogen III oxidase: hemF (Q3V95_11120). Alternatively: Coproporphyrinogen III + 2 S-Adenosyl-L-methionine <=> Protoporphyrinogen IX + 2 CO2 + 2 L-Methionine + 2 5'-Deoxyadenosine (R06895, EC 1.3.98.3). Catalysed by oxygen-independent coproporphyrinogen III oxidase: hemN (Q3V95_00870).
(9) Protoporphyrinogen IX => Protoporphyrin. Protoporphyrinogen IX + 3 Acceptor <=> Protoporphyrin + 3 Reduced acceptor (R12605, EC 1.3.99.-). Catalysed by protoporphyrinogen IX oxidase: Q3V95_06440.
(10) Protoporphyrin <=> Heme. Protoporphyrin + Fe2+ <=> Heme + 2 H+ (R00310, EC 4.98.1.1). Catalysed by protoporphyrin/coproporphyrin ferrochelatase: hemH (Q3V95_05185).

Reaction sequence 3 (genes listed for only part of it):
(1) 5-Phospho-alpha-D-ribose 1-diphosphate <=> 1-(5-Phospho-D-ribosyl)-ATP. 1-(5-Phospho-D-ribosyl)-ATP + Diphosphate <=> ATP + 5-Phospho-alpha-D-ribose 1-diphosphate (R01071, EC 2.4.2.17). Catalysed by ATP phosphoribosyltransferase: hisG (Q3V95_14205); ATP phosphoribosyltransferase regulatory subunit: Q3V95_09320.
(2) 1-(5-Phospho-D-ribosyl)-ATP <=> Phosphoribosyl-AMP. 1-(5-Phospho-D-ribosyl)-ATP + H2O <=> Phosphoribosyl-AMP + Diphosphate (R04035, EC 3.6.1.31). Catalysed by phosphoribosyl-ATP pyrophosphohydrolase: Q3V95_14170.
(3) Phosphoribosyl-AMP <=> 5-(5-Phospho-D-ribosylaminoformimino)-1-(5-phosphoribosyl)-imidazole-4-carboxamide. Phosphoribosyl-AMP + H2O <=> 5-(5-Phospho-D-ribosylaminoformimino)-1-(5-phosphoribosyl)-imidazole-4-carboxamide (R04037, EC 3.5.4.19). Catalysed by phosphoribosyl-AMP cyclohydrolase: hisI (Q3V95_14175).
(4) 5-(5-Phospho-D-ribosylaminoformimino)-1-(5-phosphoribosyl)-imidazole-4-carboxamide <=> N-(5'-Phospho-D-1'-ribulosylformimino)-5-amino-1-(5''-phospho-D-ribosyl)-4-imidazolecarboxamide (R04640, EC 5.3.1.16). Catalysed by phosphoribosylformimino-5-aminoimidazole carboxamide ribotide isomerase: hisA (Q3V95_14185).
(5) N-(5'-Phospho-D-1'-ribulosylformimino)-5-amino-1-(5''-phospho-D-ribosyl)-4-imidazolecarboxamide <=> D-erythro-1-(Imidazol-4-yl)glycerol 3-phosphate. N-(5'-Phospho-D-1'-ribulosylformimino)-5-amino-1-(5''-phospho-D-ribosyl)-4-imidazolecarboxamide + L-Glutamine <=> D-erythro-1-(Imidazol-4-yl)glycerol 3-phosphate + 1-(5'-Phosphoribosyl)-5-amino-4-imidazolecarboxamide + L-Glutamate (R04558, EC 4.3.2.10). Catalysed by imidazole glycerol-phosphate synthase subunit HisF: hisF (Q3V95_14180); imidazole glycerol-phosphate synthase subunit HisH: hisH (Q3V95_14190).
(6) D-erythro-1-(Imidazol-4-yl)glycerol 3-phosphate <=> 3-(Imidazol-4-yl)-2-oxopropyl phosphate. D-erythro-1-(Imidazol-4-yl)glycerol 3-phosphate <=> 3-(Imidazol-4-yl)-2-oxopropyl phosphate + H2O (R03457, EC 4.2.1.19). Catalysed by imidazoleglycerol-phosphate dehydratase: hisB (Q3V95_14195).
(7) 3-(Imidazol-4-yl)-2-oxopropyl phosphate <=> L-Histidinol phosphate. L-Histidinol phosphate + 2-Oxoglutarate <=> 3-(Imidazol-4-yl)-2-oxopropyl phosphate + L-Glutamate (R03243, EC 2.6.1.9). Catalysed by histidinol-phosphate aminotransferase: hisC (Q3V95_09345).
(8) L-Histidinol phosphate <=> L-Histidinol. Reaction R03013. No gene is listed for this step.
(9) L-Histidinol <=> L-Histidinal. L-Histidinol + NAD+ <=> L-Histidinal + NADH + H+ (R03012, EC 1.1.1.23). Catalysed by histidinol dehydrogenase: hisD (Q3V95_14200).
(10) L-Histidinal <=> L-Histidine. L-Histidinal + H2O + NAD+ <=> L-Histidine + NADH + H+ (R01163, EC 1.1.1.23). Catalysed by histidinol dehydrogenase: hisD.

Reaction sequence 4:
(1) Chorismate <=> 4-Hydroxybenzoate. 4-Hydroxybenzoate + Pyruvate <=> Chorismate (R01302, EC 4.1.3.40). Catalysed by chorismate lyase: Q3V95_08350.
(2) 4-Hydroxybenzoate + all-trans-Polyprenyl diphosphate <=> 4-Hydroxy-3-polyprenylbenzoate. all-trans-Polyprenyl diphosphate + 4-Hydroxybenzoate <=> 4-Hydroxy-3-polyprenylbenzoate + Diphosphate (R05000, EC 2.5.1.39). Catalysed by 4-hydroxybenzoate polyprenyltransferase: ubiA (Q3V95_02455).
(3) 4-Hydroxy-3-polyprenylbenzoate <=> 2-Polyprenylphenol. 2-Polyprenylphenol + CO2 <=> 4-Hydroxy-3-polyprenylbenzoate (R04985, EC 4.1.1.98). Catalysed by 4-hydroxy-3-polyprenylbenzoate decarboxylase: ubiD (Q3V95_12885); flavin prenyltransferase: Q3V95_13370.
(4) 2-Polyprenylphenol <=> 2-Polyprenyl-6-hydroxyphenol. 2-Polyprenylphenol + NADPH + H+ + Oxygen <=> 2-Polyprenyl-6-hydroxyphenol + NADP+ + H2O (R08768, EC 1.14.13.240). Catalysed by 2-polyprenylphenol 6-hydroxylase: Q3V95_13790.
(5) 2-Polyprenyl-6-hydroxyphenol <=> 2-Polyprenyl-6-methoxyphenol. 2-Polyprenyl-6-hydroxyphenol + S-Adenosyl-L-methionine <=> 2-Polyprenyl-6-methoxyphenol + S-Adenosyl-L-homocysteine (R08769, EC 2.1.1.222). Catalysed by 2-polyprenyl-6-hydroxyphenyl methylase / 3-demethylubiquinone-9 3-methyltransferase: ubiG (Q3V95_10500).
(6) 2-Polyprenyl-6-methoxyphenol <=> 2-Methoxy-6-all-trans-polyprenyl-1,4-benzoquinol. 2-Polyprenyl-6-methoxyphenol + Oxygen <=> 2-Methoxy-6-all-trans-polyprenyl-1,4-benzoquinol + H2O (R12658, EC 1.14.13.-). Catalysed by 2-octaprenyl-6-methoxyphenol hydroxylase: Q3V95_05020.
(7) 2-Methoxy-6-all-trans-polyprenyl-1,4-benzoquinol <=> 5-Methoxy-2-methyl-3-(all-trans-polyprenyl)benzene-1,4-diol. S-Adenosyl-L-methionine + 2-Methoxy-6-all-trans-polyprenyl-1,4-benzoquinol <=> S-Adenosyl-L-homocysteine + 5-Methoxy-2-methyl-3-(all-trans-polyprenyl)benzene-1,4-diol (R09737, EC 2.1.1.201). Catalysed by demethylmenaquinone methyltransferase / 2-methoxy-6-polyprenyl-1,4-benzoquinol methylase: ubiE (Q3V95_13645).
(8) 5-Methoxy-2-methyl-3-(all-trans-polyprenyl)benzene-1,4-diol <=> 3-Demethylubiquinol. 5-Methoxy-2-methyl-3-(all-trans-polyprenyl)benzene-1,4-diol + Reduced acceptor + Oxygen <=> 3-Demethylubiquinol + Acceptor + H2O (R12067, EC 1.14.99.60). Catalysed by 3-demethoxyubiquinol 3-hydroxylase: coq7 (Q3V95_04225).
(9) 3-Demethylubiquinol <=> Ubiquinol. S-Adenosyl-L-methionine + 3-Demethylubiquinol <=> S-Adenosyl-L-homocysteine + Ubiquinol (R12657, EC 2.1.1.64). Catalysed by 2-polyprenyl-6-hydroxyphenyl methylase / 3-demethylubiquinone-9 3-methyltransferase: ubiG.

Reaction sequence 5:
(1) L-Glutamyl-tRNA(Glu) <=> (S)-4-Amino-5-oxopentanoate. Reaction R04109 (hemA), as in step 2 of reaction sequence 2.
(2) (S)-4-Amino-5-oxopentanoate <=> 5-Aminolevulinate. Reaction R02272 (hemL), as in step 3 of reaction sequence 2.
(3) 5-Aminolevulinate <=> Porphobilinogen. Reaction R00036 (hemB), as in step 4 of reaction sequence 2.
(4) Porphobilinogen <=> Hydroxymethylbilane. Reaction R00084 (hemC), as in step 5 of reaction sequence 2.
(5) Hydroxymethylbilane <=> Uroporphyrinogen III. Reaction R03165 (Q3V95_09410), as in step 6 of reaction sequence 2.
(6) Uroporphyrinogen III <=> Precorrin 2. 2 S-Adenosyl-L-methionine + Uroporphyrinogen III <=> 2 S-Adenosyl-L-homocysteine + Precorrin 2 (R03194, EC 2.1.1.107). Catalysed by uroporphyrin-III C-methyltransferase / precorrin-2 dehydrogenase / sirohydrochlorin ferrochelatase: cysG (Q3V95_03460); uroporphyrin-III C-methyltransferase: Q3V95_09405.
(7) Precorrin 2 <=> Sirohydrochlorin. Precorrin 2 + NAD+ <=> Sirohydrochlorin + NADH + H+ (R03947, EC 1.3.1.76). Catalysed by uroporphyrin-III C-methyltransferase / precorrin-2 dehydrogenase / sirohydrochlorin ferrochelatase: cysG.
(8) Sirohydrochlorin <=> Siroheme. Siroheme + 2 H+ <=> Fe2+ + Sirohydrochlorin (R02864, EC 4.99.1.4). Catalysed by uroporphyrin-III C-methyltransferase / precorrin-2 dehydrogenase / sirohydrochlorin ferrochelatase: cysG.

Reaction sequence 6:
(1) Chorismate <=> 4-Hydroxybenzoate. Reaction R01302 (Q3V95_08350), as in step 1 of reaction sequence 4.
(2) 4-Hydroxybenzoate + all-trans-Polyprenyl diphosphate <=> 4-Hydroxy-3-polyprenylbenzoate. Reaction R05000 (ubiA), as in step 2 of reaction sequence 4.
(3) 4-Hydroxy-3-polyprenylbenzoate <=> 2-Polyprenylphenol. Reaction R04985 (ubiD, Q3V95_13370), as in step 3 of reaction sequence 4.
(4) 2-Polyprenylphenol <=> 2-Polyprenyl-6-hydroxyphenol. 2-Polyprenylphenol + Prephenate + Acceptor <=> 2-Polyprenyl-6-hydroxyphenol + Phenylpyruvate + CO2 + Reduced acceptor (R13439, EC 1.97.1.15). Catalysed by 2-(all-trans-polyprenyl)phenol 6-hydroxylase (prephenate) UbiU: Q3V95_00535; 2-(all-trans-polyprenyl)phenol 6-hydroxylase (prephenate) UbiV: Q3V95_00530.
(5) 2-Polyprenyl-6-hydroxyphenol <=> 2-Polyprenyl-6-methoxyphenol. Reaction R08769 (ubiG), as in step 5 of reaction sequence 4.
(6) 2-Polyprenyl-6-methoxyphenol <=> 2-Methoxy-6-all-trans-polyprenyl-1,4-benzoquinol. 2-Polyprenyl-6-methoxyphenol + Prephenate + Acceptor <=> 2-Methoxy-6-all-trans-polyprenyl-1,4-benzoquinol + Phenylpyruvate + CO2 + Reduced acceptor (R13440, EC 1.97.1.15). Catalysed by 2-(all-trans-polyprenyl)phenol 6-hydroxylase (prephenate) UbiU: Q3V95_00535; 2-(all-trans-polyprenyl)phenol 6-hydroxylase (prephenate) UbiV: Q3V95_00530.
(7) 2-Methoxy-6-all-trans-polyprenyl-1,4-benzoquinol <=> 5-Methoxy-2-methyl-3-(all-trans-polyprenyl)benzene-1,4-diol. Reaction R09737 (ubiE), as in step 7 of reaction sequence 4.
(8) 5-Methoxy-2-methyl-3-(all-trans-polyprenyl)benzene-1,4-diol <=> 3-Demethylubiquinol. 5-Methoxy-2-methyl-3-(all-trans-polyprenyl)benzene-1,4-diol + Prephenate + Acceptor <=> 3-Demethylubiquinol + Phenylpyruvate + CO2 + Reduced acceptor (R13441, EC 1.97.1.15). Catalysed by 2-(all-trans-polyprenyl)phenol 6-hydroxylase (prephenate) UbiU: Q3V95_00535; 2-(all-trans-polyprenyl)phenol 6-hydroxylase (prephenate) UbiV: Q3V95_00530.
(9) 3-Demethylubiquinol <=> Ubiquinol. Reaction R12657 (ubiG), as in step 9 of reaction sequence 4.

Reaction sequence 7:
(1) Phosphoenolpyruvate + D-Erythrose 4-phosphate <=> 2-Dehydro-3-deoxy-D-arabino-heptonate 7-phosphate. Phosphoenolpyruvate + D-Erythrose 4-phosphate + H2O <=> 2-Dehydro-3-deoxy-D-arabino-heptonate 7-phosphate + Orthophosphate (R01826, EC 2.5.1.54). Catalysed by 3-deoxy-7-phosphoheptulonate synthase: aroG (Q3V95_11065).
(2) 2-Dehydro-3-deoxy-D-arabino-heptonate 7-phosphate <=> 3-Dehydroquinate. 2-Dehydro-3-deoxy-D-arabino-heptonate 7-phosphate <=> 3-Dehydroquinate + Orthophosphate (R03083, EC 4.2.3.4). Catalysed by 3-dehydroquinate synthase: aroB (Q3V95_02290).
(3) 3-Dehydroquinate <=> 3-Dehydroshikimate. 3-Dehydroquinate <=> 3-Dehydroshikimate + H2O (R03084, EC 4.2.1.10). Catalysed by 3-dehydroquinate dehydratase II: aroQ (Q3V95_03605).
(4) 3-Dehydroshikimate <=> Shikimate. Shikimate + NADP+ <=> 3-Dehydroshikimate + NADPH + H+ (R02413, EC 1.1.1.25). Catalysed by shikimate dehydrogenase: aroE (Q3V95_03580).
(5) Shikimate <=> Shikimate 3-phosphate. ATP + Shikimate <=> ADP + Shikimate 3-phosphate (R02412, EC 2.7.1.71). Catalysed by shikimate kinase: Q3V95_02285.
(6) Shikimate 3-phosphate <=> 5-O-(1-Carboxyvinyl)-3-phosphoshikimate. Phosphoenolpyruvate + Shikimate 3-phosphate <=> Orthophosphate + 5-O-(1-Carboxyvinyl)-3-phosphoshikimate (R03460, EC 2.5.1.19). Catalysed by 3-phosphoshikimate 1-carboxyvinyltransferase: aroA (Q3V95_10470).
(7) 5-O-(1-Carboxyvinyl)-3-phosphoshikimate <=> Chorismate. 5-O-(1-Carboxyvinyl)-3-phosphoshikimate <=> Chorismate + Orthophosphate (R01714, EC 4.2.3.5). Catalysed by chorismate synthase: aroC (Q3V95_07925).

Reaction sequence 8:
(1) Chorismate <=> Anthranilate. Chorismate + Ammonia <=> Anthranilate + Pyruvate + H2O (R00985, EC 4.1.3.27). Catalysed by anthranilate synthase component I: trpE (Q3V95_13815); anthranilate synthase component II: Q3V95_13820. Alternatively: Chorismate + L-Glutamine <=> Anthranilate + Pyruvate + L-Glutamate (R00986, EC 4.1.3.27). Catalysed by anthranilate synthase component I: trpE; anthranilate synthase component II: Q3V95_13820.
(2) Anthranilate <=> N-(5-Phospho-D-ribosyl)anthranilate. N-(5-Phospho-D-ribosyl)anthranilate + Diphosphate <=> Anthranilate + 5-Phospho-alpha-D-ribose 1-diphosphate (R01073, EC 2.4.2.18). Catalysed by anthranilate phosphoribosyltransferase: trpD (Q3V95_13825).
(3) N-(5-Phospho-D-ribosyl)anthranilate <=> 1-(2-Carboxyphenylamino)-1-deoxy-D-ribulose 5-phosphate (R03509, EC 5.3.1.24). Catalysed by phosphoribosylanthranilate isomerase: Q3V95_07980.
(4) 1-(2-Carboxyphenylamino)-1-deoxy-D-ribulose 5-phosphate <=> Indoleglycerol phosphate. 1-(2-Carboxyphenylamino)-1-deoxy-D-ribulose 5-phosphate <=> Indoleglycerol phosphate + CO2 + H2O (R03508, EC 4.1.1.48). Catalysed by indole-3-glycerol phosphate synthase: trpC (Q3V95_13830).
(5) Indoleglycerol phosphate <=> L-Tryptophan. L-Serine + Indoleglycerol phosphate <=> L-Tryptophan + D-Glyceraldehyde 3-phosphate + H2O (R02722, EC 4.2.1.20). Catalysed by tryptophan synthase alpha chain: trpA (Q3V95_11455); tryptophan synthase beta chain: trpB (Q3V95_11460).

Reaction sequence 9:
(1) Acetyl-CoA + Oxaloacetate <=> Citrate. Citrate + CoA <=> Acetyl-CoA + H2O + Oxaloacetate (R00351, EC 2.3.3.1, 2.3.3.5). Catalysed by citrate synthase: Q3V95_06020; 2-methylcitrate synthase: prpC (Q3V95_04440).
(2) Citrate <=> cis-Aconitate. Citrate <=> cis-Aconitate + H2O (R01325, EC 4.2.1.3). Catalysed by aconitate hydratase: acnA (Q3V95_05940); aconitate hydratase 2 / 2-methylisocitrate dehydratase: acnB (Q3V95_05945).
(3) cis-Aconitate <=> Isocitrate. Isocitrate <=> cis-Aconitate + H2O (R01900, EC 4.2.1.3). Catalysed by aconitate hydratase: acnA; aconitate hydratase 2 / 2-methylisocitrate dehydratase: acnB.
(4) Isocitrate <=> Glyoxylate. Isocitrate <=> Succinate + Glyoxylate (R00479, EC 4.1.3.1). Catalysed by isocitrate/methylisocitrate lyase: aceA (Q3V95_07805).
(5) Acetyl-CoA + Glyoxylate <=> (S)-Malate. (S)-Malate + CoA <=> Acetyl-CoA + H2O + Glyoxylate (R00472, EC 2.3.3.9). Catalysed by malate synthase: Q3V95_00985.
(6) (S)-Malate <=> Oxaloacetate. (S)-Malate + NAD+ <=> Oxaloacetate + NADH + H+ (R00342, EC 1.1.1.37). Catalysed by malate dehydrogenase: Q3V95_05985.

Reaction sequence 10:
(1) L-Aspartate <=> 4-Phospho-L-aspartate. ATP + L-Aspartate <=> ADP + 4-Phospho-L-aspartate (R00480, EC 2.7.2.4). Catalysed by aspartate kinase: Q3V95_05860.
(2) 4-Phospho-L-aspartate <=> L-Aspartate 4-semialdehyde. L-Aspartate 4-semialdehyde + Orthophosphate + NADP+ <=> 4-Phospho-L-aspartate + NADPH + H+ (R02291, EC 1.2.1.11). Catalysed by aspartate-semialdehyde dehydrogenase: asd (Q3V95_07955).
(3) L-Aspartate 4-semialdehyde <=> L-Homoserine. L-Homoserine + NAD+ <=> L-Aspartate 4-semialdehyde + NADH + H+ (R01773, EC 1.1.1.3). Catalysed by homoserine dehydrogenase: Q3V95_06570. Alternatively: L-Homoserine + NADP+ <=> L-Aspartate 4-semialdehyde + NADPH + H+ (R01775, EC 1.1.1.3). Catalysed by homoserine dehydrogenase: Q3V95_06570.
(4) L-Homoserine <=> O-Phospho-L-homoserine. ATP + L-Homoserine <=> ADP + O-Phospho-L-homoserine (R01771, EC 2.7.1.39). Catalysed by homoserine kinase type II: Q3V95_07840.
(5) O-Phospho-L-homoserine <=> L-Threonine. O-Phospho-L-homoserine + H2O <=> L-Threonine + Orthophosphate (R01466, EC 4.2.3.1). Catalysed by threonine synthase: thrC (Q3V95_06575).

Reaction sequence 11:
(1) L-Valine <=> 3-Methyl-2-oxobutanoic acid. Reaction R01214 (Q3V95_04485), as in step 5 of reaction sequence 1.
(2) 3-Methyl-2-oxobutanoic acid <=> 2-Dehydropantoate. 5,10-Methylenetetrahydrofolate + 3-Methyl-2-oxobutanoic acid + H2O <=> Tetrahydrofolate + 2-Dehydropantoate (R01226, EC 2.1.2.11). Catalysed by 3-methyl-2-oxobutanoate hydroxymethyltransferase: panB (Q3V95_00890).
(3) 2-Dehydropantoate <=> (R)-Pantoate. (R)-Pantoate + NADP+ <=> 2-Dehydropantoate + NADPH + H+ (R02472, EC 1.1.1.169). Catalysed by 2-dehydropantoate 2-reductase: Q3V95_07565.
(4) New starting compound: L-Aspartate <=> beta-Alanine. L-Aspartate <=> beta-Alanine + CO2 (R00489, EC 4.1.1.11, 4.1.1.15). Catalysed by aspartate 1-decarboxylase: panD (Q3V95_13145); glutamate decarboxylase: Q3V95_02340.
(5) (R)-Pantoate + beta-Alanine <=> Pantothenate. ATP + (R)-Pantoate + beta-Alanine <=> AMP + Diphosphate + Pantothenate (R02473, EC 6.3.2.1). Catalysed by pantoate--beta-alanine ligase: panC (Q3V95_03350).

Reaction sequence 12:
(1) 3-Methyl-2-oxobutanoic acid + Acetyl-CoA <=> alpha-Isopropylmalate. alpha-Isopropylmalate + CoA <=> Acetyl-CoA + 3-Methyl-2-oxobutanoic acid + H2O (R01213, EC 2.3.3.13). Catalysed by 2-isopropylmalate synthase: leuA (Q3V95_00585).
(2) alpha-Isopropylmalate <=> (2R,3S)-3-Isopropylmalate. alpha-Isopropylmalate <=> 2-Isopropylmaleate + H2O (R03968, EC 4.2.1.33). Catalysed by 3-isopropylmalate/(R)-2-methylmalate dehydratase large subunit: leuC (Q3V95_07940); 3-isopropylmalate/(R)-2-methylmalate dehydratase small subunit: leuD (Q3V95_07945). Then: (2R,3S)-3-Isopropylmalate <=> 2-Isopropylmaleate + H2O (R04001, EC 4.2.1.33). Catalysed by 3-isopropylmalate/(R)-2-methylmalate dehydratase large subunit: leuC; 3-isopropylmalate/(R)-2-methylmalate dehydratase small subunit: leuD.
(3) (2R,3S)-3-Isopropylmalate => 4-Methyl-2-oxopentanoate. (2R,3S)-3-Isopropylmalate + NAD+ <=> (2S)-2-Isopropyl-3-oxosuccinate + NADH + H+ (R04426, EC 1.1.1.85). Catalysed by 3-isopropylmalate dehydrogenase: leuB (Q3V95_07950). Then: 4-Methyl-2-oxopentanoate + CO2 <=> (2S)-2-Isopropyl-3-oxosuccinate (R01652). Non-enzymatic.

Reaction sequence 13:
(1) D-Glucose 1-phosphate <=> dTDP-glucose. dTTP + D-Glucose 1-phosphate <=> Diphosphate + dTDP-glucose (R02328, EC 2.7.7.24). Catalysed by glucose-1-phosphate thymidylyltransferase: rfbA (Q3V95_02620), rfbA (Q3V95_02680).
(2) dTDP-glucose <=> dTDP-4-oxo-6-deoxy-D-glucose. dTDP-glucose <=> dTDP-4-oxo-6-deoxy-D-glucose + H2O (R06513, EC 4.2.1.46). Catalysed by dTDP-glucose 4,6-dehydratase: rfbB (Q3V95_02615), rfbB (Q3V95_02675).
(3) dTDP-4-oxo-6-deoxy-D-glucose <=> dTDP-4-dehydro-beta-L-rhamnose (R06514, EC 5.1.3.13). Catalysed by dTDP-4-dehydrorhamnose 3,5-epimerase: rfbC (Q3V95_02630), rfbC (Q3V95_02695).
(4) dTDP-4-dehydro-beta-L-rhamnose <=> dTDP-L-rhamnose. dTDP-L-rhamnose + NADP+ <=> dTDP-4-dehydro-beta-L-rhamnose + NADPH + H+ (R02777, EC 1.1.1.133). Catalysed by dTDP-4-dehydrorhamnose reductase: rfbD (Q3V95_10715).

Reaction sequence 14:
(1) Chorismate <=> Prephenate (R01715, EC 5.4.99.5). Catalysed by chorismate mutase / prephenate dehydratase: pheA (Q3V95_10480).
(2) Prephenate <=> Phenylpyruvate. Prephenate <=> Phenylpyruvate + H2O + CO2 (R01373, EC 4.2.1.51). Catalysed by chorismate mutase / prephenate dehydratase: pheA.
(3) Phenylpyruvate <=> L-Phenylalanine. L-Phenylalanine + 2-Oxoglutarate <=> Phenylpyruvate + L-Glutamate (R00694, EC 2.6.1.57, 2.6.1.9). Catalysed by histidinol-phosphate aminotransferase: hisC; aromatic-amino-acid transaminase: Q3V95_02040, Q3V95_08205.

Reaction sequence 15:
(1) L-Serine <=> O-Acetyl-L-serine. L-Serine + Acetyl-CoA <=> O-Acetyl-L-serine + CoA (R00586, EC 2.3.1.30). Catalysed by serine O-acetyltransferase: epsC (Q3V95_03390).
(2) O-Acetyl-L-serine + Hydrogen sulfide <=> L-Cysteine. O-Acetyl-L-serine + Hydrogen sulfide <=> L-Cysteine + Acetate (R00897, EC 2.5.1.47). Catalysed by cysteine synthase: cysK (Q3V95_09855).

Reaction sequence 16 (genes listed for only part of it):
(1) GTP <=> 2,5-Diamino-6-(5-phospho-D-ribosylamino)pyrimidin-4(3H)-one. GTP + 4 H2O <=> Formate + 2,5-Diamino-6-(5-phospho-D-ribosylamino)pyrimidin-4(3H)-one + 2 Orthophosphate (R00425, EC 3.5.4.25). Catalysed by 3,4-dihydroxy 2-butanone 4-phosphate synthase / GTP cyclohydrolase II: ribBA (Q3V95_04385).
(2) 2,5-Diamino-6-(5-phospho-D-ribosylamino)pyrimidin-4(3H)-one <=> 5-Amino-6-(5'-phosphoribosylamino)uracil. 2,5-Diamino-6-(5-phospho-D-ribosylamino)pyrimidin-4(3H)-one + H2O <=> 5-Amino-6-(5'-phosphoribosylamino)uracil + Ammonia (R03459, EC 3.5.4.26). Catalysed by diaminohydroxyphosphoribosylaminopyrimidine deaminase / 5-amino-6-(5-phosphoribosylamino)uracil reductase: ribD (Q3V95_03745).
(3) 5-Amino-6-(5'-phosphoribosylamino)uracil <=> 5-Amino-6-(5'-phospho-D-ribitylamino)uracil. 5-Amino-6-(5'-phospho-D-ribitylamino)uracil + NADP+ <=> 5-Amino-6-(5'-phosphoribosylamino)uracil + NADPH + H+ (R03458, EC 1.1.1.193). Catalysed by diaminohydroxyphosphoribosylaminopyrimidine deaminase / 5-amino-6-(5-phosphoribosylamino)uracil reductase: ribD.
(4) 5-Amino-6-(5'-phospho-D-ribitylamino)uracil <=> 5-Amino-6-(1-D-ribitylamino)uracil. Reaction R07280. No gene is listed for this step.
(5) New starting compound: D-Ribulose 5-phosphate <=> L-3,4-Dihydroxybutan-2-one 4-phosphate. D-Ribulose 5-phosphate <=> L-3,4-Dihydroxybutan-2-one 4-phosphate + Formate (R07281, EC 4.1.99.12). Catalysed by 3,4-dihydroxy 2-butanone 4-phosphate synthase / GTP cyclohydrolase II: ribBA.
(6) 5-Amino-6-(1-D-ribitylamino)uracil + L-3,4-Dihydroxybutan-2-one 4-phosphate <=> 6,7-Dimethyl-8-(D-ribityl)lumazine. 5-Amino-6-(1-D-ribitylamino)uracil + L-3,4-Dihydroxybutan-2-one 4-phosphate <=> 6,7-Dimethyl-8-(D-ribityl)lumazine + 2 H2O + Orthophosphate (R04457, EC 2.5.1.78). Catalysed by 6,7-dimethyl-8-ribityllumazine synthase: ribH (Q3V95_04390).
(7) 6,7-Dimethyl-8-(D-ribityl)lumazine <=> Riboflavin. 2 6,7-Dimethyl-8-(D-ribityl)lumazine <=> Riboflavin + 5-Amino-6-(1-D-ribitylamino)uracil (R00066, EC 2.5.1.9). Catalysed by riboflavin synthase: Q3V95_03750.
(8) Riboflavin <=> FMN. ATP + Riboflavin <=> ADP + FMN (R00549, EC 2.7.1.26). Catalysed by riboflavin kinase / FMN adenylyltransferase: Q3V95_07150.
(9) FMN <=> FAD. ATP + FMN <=> Diphosphate + FAD (R00161, EC 2.7.7.2). Catalysed by riboflavin kinase / FMN adenylyltransferase: Q3V95_07150.

Reaction sequence 17 (genes listed for only part of it):
(1) D-Glyceraldehyde 3-phosphate + Pyruvate <=> 1-Deoxy-D-xylulose 5-phosphate. Pyruvate + D-Glyceraldehyde 3-phosphate <=> 1-Deoxy-D-xylulose 5-phosphate + CO2 (R05636, EC 2.2.1.7). Catalysed by 1-deoxy-D-xylulose-5-phosphate synthase: dxs (Q3V95_06515).
(2) 1-Deoxy-D-xylulose 5-phosphate <=> 2-C-Methyl-D-erythritol 4-phosphate. 2-C-Methyl-D-erythritol 4-phosphate + NADP+ <=> 1-Deoxy-D-xylulose 5-phosphate + NADPH + H+ (R05688, EC 1.1.1.267). Catalysed by 1-deoxy-D-xylulose-5-phosphate reductoisomerase: Q3V95_08685.
(3) 2-C-Methyl-D-erythritol 4-phosphate <=> 4-(Cytidine 5'-diphospho)-2-C-methyl-D-erythritol. 2-C-Methyl-D-erythritol 4-phosphate + CTP <=> 4-(Cytidine 5'-diphospho)-2-C-methyl-D-erythritol + Diphosphate (R05633, EC 2.7.7.60). Catalysed by 2-C-methyl-D-erythritol 4-phosphate cytidylyltransferase: ispD (Q3V95_11600).
(4) 4-(Cytidine 5'-diphospho)-2-C-methyl-D-erythritol <=> 2-Phospho-4-(cytidine 5'-diphospho)-2-C-methyl-D-erythritol. 4-(Cytidine 5'-diphospho)-2-C-methyl-D-erythritol + ATP <=> 2-Phospho-4-(cytidine 5'-diphospho)-2-C-methyl-D-erythritol + ADP (R05634, EC 2.7.1.148). Catalysed by 4-diphosphocytidyl-2-C-methyl-D-erythritol kinase: ispE (Q3V95_04300).
(5) 2-Phospho-4-(cytidine 5'-diphospho)-2-C-methyl-D-erythritol <=> 2-C-Methyl-D-erythritol 2,4-cyclodiphosphate. 2-Phospho-4-(cytidine 5'-diphospho)-2-C-methyl-D-erythritol <=> 2-C-Methyl-D-erythritol 2,4-cyclodiphosphate + CMP (R05637, EC 4.6.1.12). Catalysed by 2-C-methyl-D-erythritol 2,4-cyclodiphosphate synthase: ispF (Q3V95_11595).
(6) 2-C-Methyl-D-erythritol 2,4-cyclodiphosphate <=> 1-Hydroxy-2-methyl-2-butenyl 4-diphosphate. 2-C-Methyl-D-erythritol 2,4-cyclodiphosphate + 2 Reduced ferredoxin <=> 1-Hydroxy-2-methyl-2-butenyl 4-diphosphate + H2O + 2 Oxidized ferredoxin (R08689, EC 1.17.7.1). Catalysed by (E)-4-hydroxy-3-methylbut-2-enyl-diphosphate synthase: ispG (Q3V95_09370). Alternatively: 1-Hydroxy-2-methyl-2-butenyl 4-diphosphate + H2O + Oxidized flavodoxin <=> 2-C-Methyl-D-erythritol 2,4-cyclodiphosphate + Reduced flavodoxin (R10859, EC 1.17.7.3). Catalysed by (E)-4-hydroxy-3-methylbut-2-enyl-diphosphate synthase: ispG.
(7) 1-Hydroxy-2-methyl-2-butenyl 4-diphosphate <=> Isopentenyl diphosphate. 1-Hydroxy-2-methyl-2-butenyl 4-diphosphate + 2 Reduced ferredoxin + 2 H+ <=> Isopentenyl diphosphate + 2 Oxidized ferredoxin + H2O (R05884, EC 1.17.7.4). Catalysed by 4-hydroxy-3-methylbut-2-en-1-yl diphosphate reductase: ispH (Q3V95_11150).
(8) Isopentenyl diphosphate <=> Dimethylallyl diphosphate. Reaction R01123. No gene is listed for this step.

Reaction sequence 18 (genes listed for only part of it):
(1) L-Aspartate <=> 4-Phospho-L-aspartate. Reaction R00480 (Q3V95_05860), as in step 1 of reaction sequence 10.
(2) 4-Phospho-L-aspartate <=> L-Aspartate 4-semialdehyde. Reaction R02291 (asd), as in step 2 of reaction sequence 10.
(3) L-Aspartate 4-semialdehyde <=> (2S,4S)-4-Hydroxy-2,3,4,5-tetrahydrodipicolinate. L-Aspartate 4-semialdehyde + Pyruvate <=> (2S,4S)-4-Hydroxy-2,3,4,5-tetrahydrodipicolinate + H2O (R10147, EC 4.3.3.7). Catalysed by 4-hydroxy-tetrahydrodipicolinate synthase: dapA (Q3V95_11730).
(4) (2S,4S)-4-Hydroxy-2,3,4,5-tetrahydrodipicolinate <=> 2,3,4,5-Tetrahydrodipicolinate. 2,3,4,5-Tetrahydrodipicolinate + NAD+ + H2O <=> (2S,4S)-4-Hydroxy-2,3,4,5-tetrahydrodipicolinate + NADH + H+ (R04198, EC 1.17.1.8). Catalysed by 4-hydroxy-tetrahydrodipicolinate reductase: dapB (Q3V95_05155). Alternatively: 2,3,4,5-Tetrahydrodipicolinate + NADP+ + H2O <=> (2S,4S)-4-Hydroxy-2,3,4,5-tetrahydrodipicolinate + NADPH + H+ (R04199, EC 1.17.1.8). Catalysed by 4-hydroxy-tetrahydrodipicolinate reductase: dapB.
(5) 2,3,4,5-Tetrahydrodipicolinate <=> LL-2,6-Diaminoheptanedioate. Reaction R07613. No gene is listed for this step.
(6) LL-2,6-Diaminoheptanedioate <=> meso-2,6-Diaminoheptanedioate (R02735, EC 5.1.1.7). Catalysed by diaminopimelate epimerase: dapF (Q3V95_13995).
(7) meso-2,6-Diaminoheptanedioate <=> L-Lysine. meso-2,6-Diaminoheptanedioate <=> L-Lysine + CO2 (R00451, EC 4.1.1.20). Catalysed by diaminopimelate decarboxylase: lysA (Q3V95_02265).

Reaction sequence 19 (genes listed for only part of it):
(1) Ammonia <=> L-Glutamine. ATP + L-Glutamate + Ammonia <=> ADP + Orthophosphate + L-Glutamine (R00253, EC 6.3.1.2). Catalysed by glutamine synthetase: glnA (Q3V95_08905).
(2) L-Glutamine <=> Carbamoyl phosphate. 2 ATP + L-Glutamine + HCO3- + H2O <=> 2 ADP + Orthophosphate + L-Glutamate + Carbamoyl phosphate (R00575, EC 6.3.5.5). Catalysed by carbamoyl-phosphate synthase large subunit: carB (Q3V95_05345), Q3V95_12100; carbamoyl-phosphate synthase small subunit: carA (Q3V95_05340).
(3) Carbamoyl phosphate <=> L-Citrulline. Carbamoyl phosphate + L-Ornithine <=> Orthophosphate + L-Citrulline (R01398, EC 2.1.3.3). Catalysed by ornithine carbamoyltransferase: argF (Q3V95_07015).
(4) L-Citrulline <=> N-(L-Arginino)succinate. ATP + L-Citrulline + L-Aspartate <=> AMP + Diphosphate + N-(L-Arginino)succinate (R01954, EC 6.3.4.5). Catalysed by argininosuccinate synthase: argG (Q3V95_07010).
(5) N-(L-Arginino)succinate <=> L-Arginine. N-(L-Arginino)succinate <=> Fumarate + L-Arginine (R01086, EC 4.3.2.1). Catalysed by argininosuccinate lyase: argH (Q3V95_08335).
(6) L-Arginine <=> CO2 + Ammonia. Reaction R13308. No gene is listed for this step.

Reaction sequence 20 (genes listed for only part of it):
(1) Dimethylallyl diphosphate + Isopentenyl diphosphate <=> Geranyl diphosphate. Dimethylallyl diphosphate + Isopentenyl diphosphate <=> Diphosphate + Geranyl diphosphate (R01658, EC 2.5.1.1). Catalysed by farnesyl diphosphate synthase: Q3V95_06510.
(2) Geranyl diphosphate + Isopentenyl diphosphate <=> trans,trans-Farnesyl diphosphate. Geranyl diphosphate + Isopentenyl diphosphate <=> Diphosphate + trans,trans-Farnesyl diphosphate (R02003, EC 2.5.1.10). Catalysed by farnesyl diphosphate synthase: Q3V95_06510.
(3) trans,trans-Farnesyl diphosphate + Isopentenyl diphosphate <=> Geranylgeranyl diphosphate. Reaction R02061. No gene is listed for this step.

Further reactions:
- 3-Oxo-OPC8-CoA <=> OPC6-CoA. OPC6-CoA + Acetyl-CoA <=> CoA + 3-Oxo-OPC8-CoA (R07891, EC 2.3.1.16). Catalysed by acetyl-CoA acyltransferase: Q3V95_05850, Q3V95_08320.
- 3-Oxo-OPC6-CoA <=> OPC4-CoA. OPC4-CoA + Acetyl-CoA <=> CoA + 3-Oxo-OPC6-CoA (R07895, EC 2.3.1.16). Catalysed by acetyl-CoA acyltransferase: Q3V95_05850, Q3V95_08320.
- 3-Oxo-OPC4-CoA <=> (+)-7-Isojasmonic acid CoA. (+)-7-Isojasmonic acid CoA + Acetyl-CoA <=> CoA + 3-Oxo-OPC4-CoA (R07899, EC 2.3.1.16). Catalysed by acetyl-CoA acyltransferase: Q3V95_05850, Q3V95_08320.
- Geranylgeranyl diphosphate <=> Prephytoene diphosphate. 2 Geranylgeranyl diphosphate <=> Diphosphate + Prephytoene diphosphate (R02065, EC 2.5.1.32). Catalysed by 15-cis-phytoene synthase: hpnD (Q3V95_06600).
- Prephytoene diphosphate <=> 15-cis-Phytoene. Prephytoene diphosphate <=> Diphosphate + 15-cis-Phytoene (R04218, EC 2.5.1.32). Catalysed by 15-cis-phytoene synthase: hpnD.
- Acetyl-CoA <=> Acetoacetyl-CoA. 2 Acetyl-CoA <=> CoA + Acetoacetyl-CoA (R00238, EC 2.3.1.16, 2.3.1.9). Catalysed by acetyl-CoA C-acetyltransferase: Q3V95_00670, Q3V95_01235, Q3V95_08370, Q3V95_11260, Q3V95_13870; acetyl-CoA acyltransferase: Q3V95_05850, Q3V95_08320.
- trans-Anhydromevalonate 5-phosphate <=> Isopentenyl phosphate. trans-Anhydromevalonate 5-phosphate <=> Isopentenyl phosphate + CO2 (R12895, EC 4.1.1.126). Catalysed by flavin prenyltransferase: Q3V95_13370.
- 2-Phosphoglycolate <=> Glycolate. 2-Phosphoglycolate + H2O <=> Glycolate + Orthophosphate (R01334, EC 3.1.3.18). Catalysed by phosphoglycolate phosphatase: Q3V95_02400, Q3V95_02840, Q3V95_11415, Q3V95_13810.
- Glycolate + Oxygen <=> Glyoxylate + Hydrogen peroxide (R00475, EC 1.1.3.15). Catalysed by glycolate dehydrogenase FAD-linked subunit: Q3V95_11060; glycolate dehydrogenase FAD-binding subunit: glcE (Q3V95_11055); glycolate dehydrogenase iron-sulfur subunit: glcF (Q3V95_11050).
- Hydrogen peroxide <=> Oxygen. 2 Hydrogen peroxide <=> Oxygen + 2 H2O (R00009, EC 1.11.1.6). Catalysed by catalase: Q3V95_01215.
- Glycine <=> L-Serine. 5,10-Methylenetetrahydrofolate + Glycine + H2O <=> Tetrahydrofolate + L-Serine (R00945, EC 2.1.2.1). Catalysed by glycine hydroxymethyltransferase: glyA (Q3V95_03735).
- Hydroxypyruvate <=> D-Glycerate. D-Glycerate + NAD+ <=> Hydroxypyruvate + NADH + H+ (R01388, EC 1.1.1.29, 1.1.1.81). Catalysed by glycerate dehydrogenase: Q3V95_06830; glyoxylate/hydroxypyruvate reductase: Q3V95_12760.
- Hydroxypyruvate <=> D-Glycerate. D-Glycerate + NADP+ <=> Hydroxypyruvate + NADPH + H+ (R01392, EC 1.1.1.79, 1.1.1.81). Catalysed by glyoxylate/hydroxypyruvate reductase: Q3V95_12760.

This pathway is Biosynthesis of secondary metabolites - Advenella alkanexedens.
KEGG pathway aaln01110
Class: Pathway map
